One subsystem of Path2Models BMID000000141209, a genome-scale metabolic model of Streptococcus gallolyticus (strain ATCC BAA-2069): 22 reactions and 15 genes.
The model assigns no subsystems; reactions are grouped by the KEGG pathway of their KEGG reaction, so a group may be only a fragment of its pathway. Arrows are two-way because the pipeline did not curate directions.

- L-argininium(1+) + fumarate(2-) ⇌ (N(omega)-L-arginino)succinate(1-) in the intracellular. 2-(Nomega-L-arginino)succinate arginine-lyase (fumarate-forming) (EC 4.3.2.1), encoded by SGGBAA2069_c20750. KEGG R01086.
- H(+) + diphosphate(3-) + AMP + (N(omega)-L-arginino)succinate(1-) ⇌ L-citrulline zwitterion + ATP + L-aspartate(1-) in the intracellular. L-Citrulline:L-aspartate ligase (AMP-forming) (EC 6.3.4.5), encoded by SGGBAA2069_c20760. KEGG R01954.
- H(+) + L-citrulline zwitterion + phosphate ⇌ L-ornithinium(1+) + carbamoyl phosphate(2-) in the intracellular. Carbamoyl-phosphate:L-ornithine carbamoyltransferase (EC 2.1.3.3), encoded by SGGBAA2069_c05550. KEGG R01398.
- L-ornithinium(1+) + N-acetyl-L-glutamate(2-) ⇌ N(2)-acetyl-L-ornithine zwitterion + L-glutamate in the intracellular. N2-Acetyl-L-ornithine:L-glutamate N-acetyltransferase (EC 2.3.1.35), encoded by SGGBAA2069_c06350. KEGG R02282.
- 2-oxoglutarate + N(2)-acetyl-L-ornithine zwitterion ⇌ 2-acetamido-5-oxopentanoate + L-glutamate in the intracellular. N2-Acetyl-L-ornithine:2-oxoglutarate aminotransferase (EC 2.6.1.11), encoded by SGGBAA2069_c06370. KEGG R02283.
- H(+) + N-acetyl-L-gamma-glutamyl phosphate(3-) + NADPH ⇌ 2-acetamido-5-oxopentanoate + NADP(+) + phosphate in the intracellular. N-acetyl-L-glutamate-5-semialdehyde:NADP+ 5-oxidoreductase (phosphrylating) (EC 1.2.1.38), encoded by SGGBAA2069_c06340. KEGG R03443.
- H2O + NADP(+) + L-glutamate ⇌ H(+) + NH4(+) + 2-oxoglutarate + NADPH in the intracellular. L-Glutamate:NADP+ oxidoreductase (deaminating) (EC 1.4.1.13, 1.4.1.2, 1.4.1.3, 1.4.1.4), encoded by SGGBAA2069_c12840 or SGGBAA2069_c19450 or SGGBAA2069_c19460. KEGG R00248.
- H2O + NAD(+) + L-glutamate ⇌ H(+) + NADH(2-) + NH4(+) + 2-oxoglutarate in the intracellular. L-glutamate:NAD+ oxidoreductase (deaminating) (EC 1.4.1.2, 1.4.1.3, 1.4.1.4), encoded by SGGBAA2069_c12840 or SGGBAA2069_c19450 or SGGBAA2069_c19460. KEGG R00243.
- H(+) + H(+) + NADH(2-) + (S)-1-pyrroline-5-carboxylate ⇌ L-proline + NAD(+) in the intracellular. L-Proline:NAD+ 5-oxidoreductase (EC 1.5.1.2, 1.5.99.8), encoded by SGGBAA2069_c01180. KEGG R01248.
- H(+) + H(+) + NADH(2-) + 1-pyrroline-3-hydroxy-5-carboxylate ⇌ NAD(+) + trans-4-hydroxy-L-proline zwitterion in the intracellular. trans-4-Hydroxy-L-proline:NAD+ 5-oxidoreductase (EC 1.5.1.12, 1.5.1.2), encoded by SGGBAA2069_c01180. KEGG R03291.
- H(+) + H(+) + NADPH + 1-pyrroline-3-hydroxy-5-carboxylate ⇌ NADP(+) + trans-4-hydroxy-L-proline zwitterion in the intracellular. trans-4-Hydroxy-L-proline:NADP+ 5-oxidoreductase (EC 1.5.1.12, 1.5.1.2), encoded by SGGBAA2069_c01180. KEGG R03293.
- H(+) + FADH2 + 1-pyrroline-3-hydroxy-5-carboxylate ⇌ trans-4-hydroxy-L-proline zwitterion + FAD in the intracellular. trans-4-Hydroxy-L-proline:(acceptor) oxidoreductase (EC 1.5.-.-, 1.5.1.12, 1.5.99.8), encoded by SGGBAA2069_c01180. KEGG R03295.
- 2 H(+) + (S)-1-pyrroline-5-carboxylate + NADPH ⇌ L-proline + NADP(+) in the intracellular. L-Proline:NADP+ 5-oxidoreductase (EC 1.5.1.2), encoded by SGGBAA2069_c01180. KEGG R01251.
- H(+) + L-gamma-glutamyl phosphate(2-) + NADPH ⇌ L-glutamic 5-semialdehyde zwitterion + NADP(+) + phosphate in the intracellular. L-glutamate-5-semialdehyde:NADP+ 5-oxidoreductase (phosphorylating) (EC 1.2.1.41), encoded by SGGBAA2069_c04000. KEGG R03313.
- H(+) + AH2 + (S)-1-pyrroline-5-carboxylate ⇌ L-proline + an oxidized electron acceptor in the intracellular. L-proline:(acceptor) oxidoreductase (EC 1.5.99.8), encoded by SGGBAA2069_c01180. KEGG R01253.
- H(+) + L-glutamine zwitterion + ADP + phosphate ⇌ NH4(+) + ATP + L-glutamate in the intracellular. L-Glutamate:ammonia ligase (ADP-forming) (EC 6.3.1.2), encoded by SGGBAA2069_c19470. KEGG R00253.
- H(+) + CoA + N-acetyl-L-glutamate(2-) ⇌ acetyl-CoA(4-) + L-glutamate in the intracellular. acetyl-CoA:L-glutamate N-acetyltransferase (EC 2.1.4.1, 2.3.1.1), encoded by SGGBAA2069_c06350. KEGG R00259.
- ATP + L-glutamate ⇌ L-gamma-glutamyl phosphate(2-) + ADP in the intracellular. ATP:L-glutamate 5-phosphotransferase (EC 2.7.2.11), encoded by SGGBAA2069_c03990. KEGG R00239.
- H2O + L-glutamine zwitterion ⇌ NH4(+) + L-glutamate in the intracellular. L-Glutamine amidohydrolase (EC 1.4.1.13, 1.4.7.1, 3.5.1.2, 3.5.1.38, 4.3.3.6, 6.3.5.4, 6.3.5.5), encoded by SGGBAA2069_c19470. KEGG R00256.
- H2O + N(2)-acetyl-L-ornithine zwitterion ⇌ L-ornithinium(1+) + acetate in the intracellular. N2-Acetyl-L-ornithine amidohydrolase (EC 3.5.1.14, 3.5.1.16), encoded by SGGBAA2069_c06350. KEGG R00669.
- ATP + N-acetyl-L-glutamate(2-) ⇌ N-acetyl-L-gamma-glutamyl phosphate(3-) + ADP in the intracellular. ATP:N-acetyl-L-glutamate 5-phosphotransferase (EC 2.7.2.8), encoded by SGGBAA2069_c06360. KEGG R02649.
- pyruvate + glyoxylate ⇌ D-4-hydroxy-2-oxoglutarate in the intracellular. D-4-Hydroxy-2-oxoglutarate glyoxylate-lyase (EC 4.1.1.3, 4.1.2.14, 4.1.3.16), encoded by SGGBAA2069_c21130. KEGG R00471.

Subsystem: Arginine and proline metabolism